SRR9205657.asm1 (Gibbons-Lab/2021_microbiome_course_data): Transport, Inner Membrane (part 2 of 2)
Organism: an organism or community that the file does not name
206 reactions and 86 genes.
The model file names no subsystems; reactions are grouped by the subsystem or pathway that their identifiers have in BiGG, VMH, KEGG or MetaCyc, so a group may be only a fragment of its pathway.

reaction | equation | compartment | EC | gene rule | PMID
Phosphatidate transport via ABC system (n-C18:1, periplasm) | ATP [cytosol] + H2O [cytosol] + 1,2-dioctadec-11-enoyl-sn-glycerol 3-phosphate [cytosol] => ADP [cytosol] + H+ [cytosol] + 1,2-dioctadec-11-enoyl-sn-glycerol 3-phosphate [periplasm] + Phosphate [cytosol] | several | - | k141_152_92 | -
Phosphatidylethanolamine transport via ABC system (n-C12:0, periplasm) | ATP [cytosol] + H2O [cytosol] + Phosphatidylethanolamine (didodecanoyl, n-C12:0) [cytosol] => ADP [cytosol] + H+ [cytosol] + Phosphatidylethanolamine (didodecanoyl, n-C12:0) [periplasm] + Phosphate [cytosol] | several | - | k141_152_92 | -
Phosphatidylethanolamine transport via ABC system (n-C14:0, periplasm) | ATP [cytosol] + H2O [cytosol] + Phosphatidylethanolamine (ditetradecanoyl, n-C14:0) [cytosol] => ADP [cytosol] + H+ [cytosol] + Phosphatidylethanolamine (ditetradecanoyl, n-C14:0) [periplasm] + Phosphate [cytosol] | several | - | k141_152_92 | -
Phosphatidylethanolamine transport via ABC system (n-C14:1, periplasm) | ATP [cytosol] + H2O [cytosol] + Phosphatidylethanolamine (ditetradec-7-enoyl, n-C14:1) [cytosol] => ADP [cytosol] + H+ [cytosol] + Phosphatidylethanolamine (ditetradec-7-enoyl, n-C14:1) [periplasm] + Phosphate [cytosol] | several | - | k141_152_92 | -
Phosphatidylethanolamine transport via ABC system (n-C16:0, periplasm) | ATP [cytosol] + H2O [cytosol] + Phosphatidylethanolamine (dihexadecanoyl, n-C16:0) [cytosol] => ADP [cytosol] + H+ [cytosol] + Phosphatidylethanolamine (dihexadecanoyl, n-C16:0) [periplasm] + Phosphate [cytosol] | several | - | k141_152_92 | -
Phosphatidylethanolamine transport via ABC system (n-C16:1, periplasm) | ATP [cytosol] + H2O [cytosol] + Phosphatidylethanolamine (dihexadec-9enoyl, n-C16:1) [cytosol] => ADP [cytosol] + H+ [cytosol] + Phosphatidylethanolamine (dihexadec-9enoyl, n-C16:1) [periplasm] + Phosphate [cytosol] | several | - | k141_152_92 | -
Phosphatidylethanolamine transport via ABC system (n-C18:0, periplasm) | ATP [cytosol] + H2O [cytosol] + Phosphatidylethanolamine (dioctadecanoyl, n-C18:0) [cytosol] => ADP [cytosol] + H+ [cytosol] + Phosphatidylethanolamine (dioctadecanoyl, n-C18:0) [periplasm] + Phosphate [cytosol] | several | - | k141_152_92 | -
Phosphatidylethanolamine transport via ABC system (n-C18:1, periplasm) | ATP [cytosol] + H2O [cytosol] + Phosphatidylethanolamine (dioctadec-11-enoyl, n-C18:1) [cytosol] => ADP [cytosol] + H+ [cytosol] + Phosphatidylethanolamine (dioctadec-11-enoyl, n-C18:1) [periplasm] + Phosphate [cytosol] | several | - | k141_152_92 | -
Phosphatidylglycerol transport via ABC system (n-C12:0, periplasm) | ATP [cytosol] + H2O [cytosol] + Phosphatidylglycerol (didodecanoyl, n-C12:0) [cytosol] => ADP [cytosol] + H+ [cytosol] + Phosphatidylglycerol (didodecanoyl, n-C12:0) [periplasm] + Phosphate [cytosol] | several | - | k141_152_92 | -
Phosphatidylglycerol transport via ABC system (n-C14:0, periplasm) | ATP [cytosol] + H2O [cytosol] + Phosphatidylglycerol (ditetradecanoyl, n-C14:0) [cytosol] => ADP [cytosol] + H+ [cytosol] + Phosphatidylglycerol (ditetradecanoyl, n-C14:0) [periplasm] + Phosphate [cytosol] | several | - | k141_152_92 | -
Phosphatidylglycerol transport via ABC system (n-C14:1, periplasm) | ATP [cytosol] + H2O [cytosol] + Phosphatidylglycerol (ditetradec-7-enoyl, n-C14:1) [cytosol] => ADP [cytosol] + H+ [cytosol] + Phosphatidylglycerol (ditetradec-7-enoyl, n-C14:1) [periplasm] + Phosphate [cytosol] | several | - | k141_152_92 | -
Phosphatidylglycerol transport via ABC system (n-C16:0, periplasm) | ATP [cytosol] + H2O [cytosol] + Phosphatidylglycerol (dihexadecanoyl, n-C16:0) [cytosol] => ADP [cytosol] + H+ [cytosol] + Phosphatidylglycerol (dihexadecanoyl, n-C16:0) [periplasm] + Phosphate [cytosol] | several | - | k141_152_92 | -
Phosphatidylglycerol transport via ABC system (n-C16:1, periplasm) | ATP [cytosol] + H2O [cytosol] + Phosphatidylglycerol (dihexadec-9-enoyl, n-C16:1) [cytosol] => ADP [cytosol] + H+ [cytosol] + Phosphatidylglycerol (dihexadec-9-enoyl, n-C16:1) [periplasm] + Phosphate [cytosol] | several | - | k141_152_92 | -
Phosphatidylglycerol transport via ABC system (n-C18:0, periplasm) | ATP [cytosol] + H2O [cytosol] + Phosphatidylglycerol (dioctadecanoyl, n-C18:0) [cytosol] => ADP [cytosol] + H+ [cytosol] + Phosphatidylglycerol (dioctadecanoyl, n-C18:0) [periplasm] + Phosphate [cytosol] | several | - | k141_152_92 | -
Phosphatidylglycerol transport via ABC system (n-C18:1, periplasm) | ATP [cytosol] + H2O [cytosol] + Phosphatidylglycerol (dioctadec-11-enoyl, n-C18:1) [cytosol] => ADP [cytosol] + H+ [cytosol] + Phosphatidylglycerol (dioctadec-11-enoyl, n-C18:1) [periplasm] + Phosphate [cytosol] | several | - | k141_152_92 | -
Phosphatidylglycerophosphate transport via ABC system (n-C12:0, periplasm) | ATP [cytosol] + H2O [cytosol] + Phosphatidylglycerophosphate (didodecanoyl, n-C12:0) [cytosol] => ADP [cytosol] + H+ [cytosol] + Phosphatidylglycerophosphate (didodecanoyl, n-C12:0) [periplasm] + Phosphate [cytosol] | several | - | k141_152_92 | -
Phosphatidylglycerophosphate transport via ABC system (n-C14:0, periplasm) | ATP [cytosol] + H2O [cytosol] + Phosphatidylglycerophosphate (ditetradecanoyl, n-C14:0) [cytosol] => ADP [cytosol] + H+ [cytosol] + Phosphatidylglycerophosphate (ditetradecanoyl, n-C14:0) [periplasm] + Phosphate [cytosol] | several | - | k141_152_92 | -
Phosphatidylglycerophosphate transport via ABC system (n-C14:1, periplasm) | ATP [cytosol] + H2O [cytosol] + Phosphatidylglycerophosphate (ditetradec-7-enoyl, n-C14:1) [cytosol] => ADP [cytosol] + H+ [cytosol] + Phosphatidylglycerophosphate (ditetradec-7-enoyl, n-C14:1) [periplasm] + Phosphate [cytosol] | several | - | k141_152_92 | -
Phosphatidylglycerophosphate transport via ABC system (n-C16:0, periplasm) | ATP [cytosol] + H2O [cytosol] + Phosphatidylglycerophosphate (dihexadecanoyl, n-C16:0) [cytosol] => ADP [cytosol] + H+ [cytosol] + Phosphatidylglycerophosphate (dihexadecanoyl, n-C16:0) [periplasm] + Phosphate [cytosol] | several | - | k141_152_92 | -
Phosphatidylglycerophosphate transport via ABC system (n-C16:1, periplasm) | ATP [cytosol] + H2O [cytosol] + Phosphatidylglycerophosphate (dihexadec-9-enoyl, n-C16:1) [cytosol] => ADP [cytosol] + H+ [cytosol] + Phosphatidylglycerophosphate (dihexadec-9-enoyl, n-C16:1) [periplasm] + Phosphate [cytosol] | several | - | k141_152_92 | -
Phosphatidylglycerophosphate transport via ABC system (n-C18:0, periplasm) | ATP [cytosol] + H2O [cytosol] + Phosphatidylglycerophosphate (dioctadecanoyl, n-C18:0) [cytosol] => ADP [cytosol] + H+ [cytosol] + Phosphatidylglycerophosphate (dioctadecanoyl, n-C18:0) [periplasm] + Phosphate [cytosol] | several | - | k141_152_92 | -
Phosphatidylglycerophosphate transport via ABC system (n-C18:1, periplasm) | ATP [cytosol] + H2O [cytosol] + Phosphatidylglycerophosphate (dioctadec-11-enoyl, n-C18:1) [cytosol] => ADP [cytosol] + H+ [cytosol] + Phosphatidylglycerophosphate (dioctadec-11-enoyl, n-C18:1) [periplasm] + Phosphate [cytosol] | several | - | k141_152_92 | -
Phosphate transport in via three Na+ symporter (periplasm) | 3 Sodium [periplasm] + Phosphate [periplasm] => 3 Sodium [cytosol] + Phosphate [cytosol] | several | - | k141_111_111 | -
Inorganic diphosphatase (one proton translocation) (periplasm) | H2O [cytosol] + Diphosphate [cytosol] => H+ [periplasm] + 2 Phosphate [cytosol] | several | 3.6.1.1 | k141_152_62 | -
Propanol transport in via proton symport (periplasm) | H+ [periplasm] + 1-Propanol [periplasm] => H+ [cytosol] + 1-Propanol [cytosol] | several | - | - | -
L-Prolinylglycine (Pro-Gly) transport via ABC system (periplasm) | ATP [cytosol] + H2O [cytosol] + L-Prolinylglycine [periplasm] => ADP [cytosol] + H+ [cytosol] + Phosphate [cytosol] + L-Prolinylglycine [cytosol] | several | - | k141_26_9 | -
L-proline transport via ABC system (periplasm) | ATP [cytosol] + H2O [cytosol] + L-Proline [periplasm] => ADP [cytosol] + H+ [cytosol] + Phosphate [cytosol] + L-Proline [cytosol] | several | - | k141_111_77 or k141_161_170 or k141_97_225 or (k141_97_224 and k141_97_225) | -
Putrescine transport via ABC system (periplasm) | ATP [cytosol] + H2O [cytosol] + Putrescine [periplasm] => ADP [cytosol] + H+ [cytosol] + Phosphate [cytosol] + Putrescine [cytosol] | several | 3.6.3.31 | k141_143_11 or k141_143_13 or (k141_143_11 and k141_143_12) or (k141_143_11 and k141_143_13) or (k141_143_13 and k141_97_34) or (k141_143_11 and k141_143_12 and k141_143_13) or (k141_143_12 and k141_143_13 and k141_152_68) or (k141_143_12 and k141_143_13 and k141_97_34) | -
P methyltoluene passive diffusion | P-methyltoluene [periplasm] => P-methyltoluene [cytosol] | several | - | - | -
R 3 Hydroxyphenyl acid transport diffusion C100   periplasm | 3 Hydroxy 10 phenyldecanoic acid [periplasm] <=> 3 Hydroxy 10 phenyldecanoic acid [cytosol] | several | - | - | -
R 3 Hydroxyphenyl acid transport diffusion C50   periplasm | 3 Hydroxy 5 phenylpentanoic acic [periplasm] <=> 3 Hydroxy 5 phenylpentanoic acic [cytosol] | several | - | - | -
R 3 Hydroxyphenyl acid transport diffusion C60   periplasm | 3 Hydroxy 6 phenylhexanoic acid [periplasm] <=> 3 Hydroxy 6 phenylhexanoic acid [cytosol] | several | - | - | -
R 3 Hydroxyphenyl acid transport diffusion C70   periplasm | 3 Hydroxy 7 phenylheptanoic acid [periplasm] <=> 3 Hydroxy 7 phenylheptanoic acid [cytosol] | several | - | - | -
R 3 Hydroxyphenyl acid transport diffusion C80   periplasm | 3 Hydroxy 8 phenyloctanoic acid [periplasm] <=> 3 Hydroxy 8 phenyloctanoic acid [cytosol] | several | - | - | -
R 3 Hydroxyphenyl acid transport diffusion C90   periplasm | 3 Hydroxy 9 phenylnonanoic acid [periplasm] <=> 3 Hydroxy 9 phenylnonanoic acid [cytosol] | several | - | - | -
D-ribose transport via ABC system (periplasm) | ATP [cytosol] + H2O [cytosol] + D-Ribose [periplasm] => ADP [cytosol] + H+ [cytosol] + Phosphate [cytosol] + D-Ribose [cytosol] | several | 3.6.3.17 | k141_146_52 or k141_8_155 | -
L-rhamnose transport via proton symport (periplasm) | H+ [periplasm] + L-Rhamnose [periplasm] => H+ [cytosol] + L-Rhamnose [cytosol] | several | - | k141_128_33 | -
Salmochelin S4 transport via ABC system periplasm | ATP [cytosol] + H2O [cytosol] + Salmochelin-S4 [cytosol] => ADP [cytosol] + H+ [cytosol] + Phosphate [cytosol] + Salmochelin-S4 [periplasm] | several | - | k141_152_92 | -
Sulfite transport via ABC system (periplasm) | ATP [cytosol] + H2O [cytosol] + Sulfite [periplasm] => ADP [cytosol] + H+ [cytosol] + Phosphate [cytosol] + Sulfite [cytosol] | several | - | k141_19_4 or k141_97_34 | -
Sulfate transport via sodium symport | Sodium [periplasm] + Sulfate [periplasm] => Sodium [cytosol] + Sulfate [cytosol] | several | - | k141_78_41 | -
D-tartrate transport via proton symport (3 H) (periplasm) | 3 H+ [periplasm] + D-tartrate [periplasm] => 3 H+ [cytosol] + D-tartrate [cytosol] | several | - | k141_4_85 | -
Thymidine transport in via proton symport (periplasm) | H+ [periplasm] + Thymidine [periplasm] => H+ [cytosol] + Thymidine [cytosol] | several | - | k141_72_21 | -
L-threonine transport via ABC system (periplasm) | ATP [cytosol] + H2O [cytosol] + L-Threonine [periplasm] => ADP [cytosol] + H+ [cytosol] + Phosphate [cytosol] + L-Threonine [cytosol] | several | - | k141_19_2 or (k141_146_52 and k141_19_2) | -
Trinitrotoluene transport via diffusion  periplasm to cytosol  irreversible | 2 4 6 Trinitrotoluene [periplasm] => 2 4 6 Trinitrotoluene [cytosol] | several | - | - | -
Toluene transport via diffusion | Toluene [periplasm] => Toluene [cytosol] | several | - | - | -
Trehalose transport via PEP:Pyr PTS (periplasm) | Phosphoenolpyruvate [cytosol] + Trehalose [periplasm] => Pyruvate [cytosol] + Alpha,alpha'-Trehalose 6-phosphate [cytosol] | several | 2.7.1.69 | k141_98_7 | -
Tetracycline transport | H+ [periplasm] + Tetracycline [periplasm] => H+ [cytosol] + Tetracycline [cytosol] | several | - | - | -
Urea transport via facilitate diffusion (periplasm) | Urea [periplasm] <=> Urea [cytosol] | several | - | k141_106_40 or k141_15_45 | -
Uridine transport in via proton symport (periplasm) | H+ [periplasm] + Uridine [periplasm] => H+ [cytosol] + Uridine [cytosol] | several | - | k141_72_21 | -
L-valine transport via ABC system (periplasm) | ATP [cytosol] + H2O [cytosol] + L-Valine [periplasm] => ADP [cytosol] + H+ [cytosol] + Phosphate [cytosol] + L-Valine [cytosol] | several | - | k141_111_77 or k141_19_2 or k141_97_124 or (k141_146_52 and k141_19_2) or (k141_161_170 and k141_19_2) | -
Xanthine transport in via proton symport (periplasm) | H+ [periplasm] + Xanthine [periplasm] => H+ [cytosol] + Xanthine [cytosol] | several | - | k141_102_125 or k141_119_44 | -
Xanthine reversible transport (periplasm) | Xanthine [periplasm] <=> Xanthine [cytosol] | several | - | - | -
Xanthosine transport via proton symport (periplasm) | H+ [periplasm] + Xanthosine [periplasm] => H+ [cytosol] + Xanthosine [cytosol] | several | - | k141_72_21 | -
D-xylose transport in via proton symport (periplasm) | H+ [periplasm] + D-Xylose [periplasm] => H+ [cytosol] + D-Xylose [cytosol] | several | - | k141_29_46 or k141_66_1 | -
Autoinducer-2 ABC transporter | ATP [cytosol] + H2O [cytosol] + (2R,4S)-2-methyl-2,3,3,4-tetrahydroxytetrahydrofuran [periplasm] => ADP [cytosol] + H+ [cytosol] + (2R,4S)-2-methyl-2,3,3,4-tetrahydroxytetrahydrofuran [cytosol] + Phosphate [cytosol] | several | - | k141_146_52 | -
Quorum signal AI-2 exporter | (2R,4S)-2-methyl-2,3,3,4-tetrahydroxytetrahydrofuran [cytosol] => (2R,4S)-2-methyl-2,3,3,4-tetrahydroxytetrahydrofuran [periplasm] | several | - | - | -
L-arabinose transport via ABC system (periplasm) | L-Arabinose [periplasm] + ATP [cytosol] + H2O [cytosol] => ADP [cytosol] + L-Arabinose [cytosol] + H+ [cytosol] + Phosphate [cytosol] | several | 3.6.3.17 | k141_8_155 | -
L-arabinose transport via proton antiport (periplasm) | L-Arabinose [cytosol] + H+ [periplasm] => L-Arabinose [periplasm] + H+ [cytosol] | several | - | k141_123_173 or k141_123_180 | -
L-arabinose transport via proton symport (periplasm) | L-Arabinose [periplasm] + H+ [periplasm] => L-Arabinose [cytosol] + H+ [cytosol] | several | - | k141_62_137 | -
L-arginine transport via ABC system (periplasm) | L-Arginine [periplasm] + ATP [cytosol] + H2O [cytosol] => ADP [cytosol] + L-Arginine [cytosol] + H+ [cytosol] + Phosphate [cytosol] | several | 3.6.3.21 | k141_111_77 or k141_163_35 | -
L-arginine transport out via proton antiport (cytoplasm to periplasm) | L-Arginine [cytosol] + H+ [periplasm] => L-Arginine [periplasm] + H+ [cytosol] | several | - | - | -
Arsenate reversible transport via symport (periplasm) | Arsenate [periplasm] + H+ [periplasm] => Arsenate [cytosol] + H+ [cytosol] | several | - | k141_56_80 | -
Arsenate transporter via sodium antiport (periplasm) | Arsenate [cytosol] + Sodium [periplasm] => Arsenate [periplasm] + Sodium [cytosol] | several | - | k141_4_87 | -
Lysine/Cadaverine antiporter (periplasm) | 1,5-Diaminopentane [cytosol] + H+ [periplasm] + L-Lysine [periplasm] => 1,5-Diaminopentane [periplasm] + H+ [cytosol] + L-Lysine [cytosol] | several | - | - | -
L-lysine transport out via proton antiport (cytoplasm to periplasm) | H+ [periplasm] + L-Lysine [cytosol] => H+ [cytosol] + L-Lysine [periplasm] | several | - | k141_77_4 | -
Cadmium (Cd+2) transport out via proton antiport (periplasm) | Cadmium [cytosol] + H+ [periplasm] + Potassium [periplasm] => Cadmium [periplasm] + H+ [cytosol] + Potassium [cytosol] | several | - | k141_122_261 or (k141_119_38 and k141_8_153) | -
Ammonium transport out via K+ antiport (periplasm) | Potassium [cytosol] + Ammonium [periplasm] => Potassium [periplasm] + Ammonium [cytosol] | several | - | k141_78_48 | -
Cobalt transport out via proton antiporter (periplasm) | Co2+ [cytosol] + H+ [periplasm] + Potassium [periplasm] => Co2+ [periplasm] + H+ [cytosol] + Potassium [cytosol] | several | - | k141_122_261 or (k141_119_38 and k141_8_153) | -
Iron(II) transport out via antiport (periplasm) | Fe2+ [cytosol] + H+ [periplasm] + Potassium [periplasm] => Fe2+ [periplasm] + H+ [cytosol] + Potassium [cytosol] | several | - | k141_122_261 or (k141_119_38 and k141_8_153) | -
Iron (II) transport via ABC system (GTP) (periplasm) | Fe2+ [periplasm] + GTP [cytosol] + H2O [cytosol] => Fe2+ [cytosol] + GDP [cytosol] + H+ [cytosol] + Phosphate [cytosol] | several | - | k141_97_78 | -
H+/K+ gastric/non-gastric P-ATPase and ABC ATPase (periplasm) | ATP [cytosol] + H2O [cytosol] + Potassium [periplasm] => ADP [cytosol] + H+ [periplasm] + Potassium [cytosol] + Phosphate [cytosol] | several | 3.6.3.10, 3.6.3.12 | k141_84_2 and k141_84_3 and k141_84_4 | -
Nickel transport out via antiport (periplasm) | H+ [periplasm] + Potassium [periplasm] + Nickel [cytosol] => H+ [cytosol] + Potassium [cytosol] + Nickel [periplasm] | several | - | k141_122_261 or (k141_119_38 and k141_8_153) | -
Zinc transport out via antiport (periplasm) | H+ [periplasm] + Potassium [periplasm] + Zinc [cytosol] => H+ [cytosol] + Potassium [cytosol] + Zinc [periplasm] | several | - | k141_122_261 or (k141_119_38 and k141_8_153) | -
Chromate transport via ABC system (periplasm) | ATP [cytosol] + Chromate [periplasm] + H2O [cytosol] => ADP [cytosol] + Chromate [cytosol] + H+ [cytosol] + Phosphate [cytosol] | several | - | k141_19_4 or k141_97_34 | -
Chromate transport out via proton antiport (cytoplasm to periplasm) | Chromate [cytosol] + H+ [periplasm] => Chromate [periplasm] + H+ [cytosol] | several | - | k141_4_36 and k141_97_202 | -
L-cysteine export via ABC system (cytoplasm to periplasm) | ATP [cytosol] + L-Cysteine [cytosol] + H2O [cytosol] => ADP [cytosol] + L-Cysteine [periplasm] + H+ [cytosol] + Phosphate [cytosol] | several | 3.6.3.21 | k141_78_9 or k141_8_19 | -
L-cysteine uptake via ABC system (periplasm) | ATP [cytosol] + L-Cysteine [periplasm] + H2O [cytosol] => ADP [cytosol] + L-Cysteine [cytosol] + H+ [cytosol] + Phosphate [cytosol] | several | 3.6.3.21 | k141_152_68 | -
D-arabinose transport via proton symport (periplasm) | D Arabinose [periplasm] + H+ [periplasm] => D Arabinose [cytosol] + H+ [cytosol] | several | - | k141_62_137 | -
D-arabinose transport via proton antiport (periplasm) | D Arabinose [cytosol] + H+ [periplasm] => D Arabinose [periplasm] + H+ [cytosol] | several | - | k141_123_173 or k141_123_180 | -
Glycine betaine transport via ABC system (periplasm) | ATP [cytosol] + Glycine betaine [periplasm] + H2O [cytosol] => ADP [cytosol] + Glycine betaine [cytosol] + H+ [cytosol] + Phosphate [cytosol] | several | - | k141_97_225 or (k141_97_224 and k141_97_225) or (k141_97_223 and k141_97_224 and k141_97_225) | -
Glycine betaine transport via proton antiport (periplasm) | Glycine betaine [cytosol] + H+ [periplasm] => Glycine betaine [periplasm] + H+ [cytosol] | several | - | - | -
Glycine transport in via sodium symport (periplasm) | Glycine [periplasm] + Sodium [periplasm] => Glycine [cytosol] + Sodium [cytosol] | several | - | k141_102_122 | -
Glycine transport via facillitated diffusion | Glycine [cytosol] <=> Glycine [periplasm] | several | - | k141_106_40 | -
Guanosine transport in via proton symport (periplasm) | Guanosine [periplasm] + H+ [periplasm] => Guanosine [cytosol] + H+ [cytosol] | several | - | k141_72_21 | -
Guanosine transport out via proton antiport (periplasm) | Guanosine [cytosol] + H+ [periplasm] => Guanosine [periplasm] + H+ [cytosol] | several | - | k141_65_79 | -
Inosine transport in via proton symport (periplasm) | H+ [periplasm] + Inosine [periplasm] => H+ [cytosol] + Inosine [cytosol] | several | - | k141_72_21 | -
Inosine transport out via proton antiport (perisplasm) | H+ [periplasm] + Inosine [cytosol] => H+ [cytosol] + Inosine [periplasm] | several | - | k141_65_79 | -
Melibiose transport in via symport (periplasm) | H+ [periplasm] + Melibiose [periplasm] => H+ [cytosol] + Melibiose [cytosol] | several | - | k141_29_46 or k141_97_128 | -
Melibiose transport in via antiport (periplasm) | H+ [periplasm] + Melibiose [cytosol] => H+ [cytosol] + Melibiose [periplasm] | several | - | k141_123_173 or k141_123_180 | -
Manganese transport in via permease (no H+) | Manganese [cytosol] => Manganese [periplasm] | several | - | k141_56_3 | -
Manganese (Mn+2) transport in via proton symport (periplasm) | H+ [periplasm] + Manganese [periplasm] => H+ [cytosol] + Manganese [cytosol] | several | - | k141_123_23 or k141_98_23 | -
Protoheme transport via ABC system  periplasm to cytosol | ATP [cytosol] + H2O [cytosol] + Protoheme [periplasm] => ADP [cytosol] + H+ [cytosol] + Protoheme [cytosol] + Phosphate [cytosol] | several | - | k141_161_24 and k141_41_21 | -
Protoheme transport via ABC system (periplasm) | ATP [cytosol] + H2O [cytosol] + Protoheme [cytosol] => ADP [cytosol] + H+ [cytosol] + Protoheme [periplasm] + Phosphate [cytosol] | several | 3.6.3.41 | k141_97_124 | -
Spermidine transport via ABC system (periplasm) | ATP [cytosol] + H2O [cytosol] + Spermidine [periplasm] => ADP [cytosol] + H+ [cytosol] + Phosphate [cytosol] + Spermidine [cytosol] | several | 3.6.3.31 | k141_143_11 or (k141_143_11 and k141_143_12) or (k141_143_11 and k141_143_12 and k141_143_13) | -
Spermidine transport out via proton antiport (periplasm) | H+ [periplasm] + Spermidine [cytosol] => H+ [cytosol] + Spermidine [periplasm] | several | - | - | -
Uracil transport in via proton symport (periplasm) | H+ [periplasm] + Uracil [periplasm] => H+ [cytosol] + Uracil [cytosol] | several | - | k141_102_125 or k141_119_44 | -
Uracil export via facillitated diffusion (periplasm) | Uracil [cytosol] => Uracil [periplasm] | several | - | - | -